One subsystem of Escherichia_31 (cgj-tang/MAMBO_MCMC_run), a genome-scale metabolic model of Escherichia coli 042: 18 reactions and 6 genes.
The model file names no subsystems; reactions are grouped by the subsystem or pathway that their identifiers have in BiGG, VMH, KEGG or MetaCyc, so a group may be only a fragment of its pathway.

reaction | equation | compartment | EC | gene rule | PMID
(S)-3-Hydroxyhexadecanoyl-CoA:NAD+ oxidoreductase | NAD + (S)-3-Hydroxyhexadecanoyl-CoA <-> NADH + H+ + 3-Oxopalmitoyl-CoA | cytosol_0 | 1.1.1.211, 1.1.1.35 | (unknown gene and ((fig|216592.3.peg.2700) or (fig|216592.3.peg.4377))) or ((fig|216592.3.peg.4377) or (fig|216592.3.peg.2700)) | -
myristoyl-CoA:acetylCoA C-myristoyltransferase | Acetyl-CoA + Myristoyl-CoA <-> CoA + 3-Oxopalmitoyl-CoA | cytosol_0 | 2.3.1.155, 2.3.1.16 | (fig|216592.3.peg.4376) or (fig|216592.3.peg.2701) | -
Hexanoyl-CoA:acetyl-CoA C-acyltransferase | Acetyl-CoA + Hexanoyl-CoA <-> CoA + 3-Oxooctanoyl-CoA | cytosol_0 | 2.3.1.16 | (fig|216592.3.peg.4376) or (fig|216592.3.peg.2701) | -
(S)-Hydroxyoctanoyl-CoA:NAD+ oxidoreductase | NAD + (S)-Hydroxyoctanoyl-CoA <-> NADH + H+ + 3-Oxooctanoyl-CoA | cytosol_0 | 1.1.1.211, 1.1.1.35 | (unknown gene and ((fig|216592.3.peg.2700) or (fig|216592.3.peg.4377))) or ((fig|216592.3.peg.4377) or (fig|216592.3.peg.2700)) | -
(S)-Hydroxydecanoyl-CoA hydro-lyase | (S)-Hydroxydecanoyl-CoA <-> H2O + (2E)-Decenoyl-CoA | cytosol_0 | 4.2.1.17, 4.2.1.74 | (fig|216592.3.peg.4377) or (fig|216592.3.peg.2700) | -
(S)-3-Hydroxydodecanoyl-CoA hydro-lyase | (S)-3-Hydroxydodecanoyl-CoA <-> H2O + (2E)-Dodecenoyl-CoA | cytosol_0 | 4.2.1.17, 4.2.1.74 | (fig|216592.3.peg.4377) or (fig|216592.3.peg.2700) | -
(S)-3-Hydroxytetradecanoyl-CoA:NAD+ oxidoreductase | NAD + (S)-3-Hydroxytetradecanoyl-CoA <-> NADH + H+ + 3-Oxotetradecanoyl-CoA | cytosol_0 | 1.1.1.211, 1.1.1.35 | (unknown gene and ((fig|216592.3.peg.2700) or (fig|216592.3.peg.4377))) or ((fig|216592.3.peg.4377) or (fig|216592.3.peg.2700)) | -
Lauroyl-CoA:acetyl-CoA C-acyltransferase | Acetyl-CoA + Lauroyl-CoA <-> CoA + 3-Oxotetradecanoyl-CoA | cytosol_0 | 2.3.1.16 | (fig|216592.3.peg.4376) or (fig|216592.3.peg.2701) | -
(S)-3-Hydroxyhexadecanoyl-CoA hydro-lyase | (S)-3-Hydroxyhexadecanoyl-CoA <-> H2O + (2E)-Hexadecenoyl-CoA | cytosol_0 | 4.2.1.17, 4.2.1.74 | (fig|216592.3.peg.2700) or (fig|216592.3.peg.4377) | -
(S)-Hydroxydecanoyl-CoA:NAD+ oxidoreductase | NAD + (S)-Hydroxydecanoyl-CoA <-> NADH + H+ + 3-Oxodecanoyl-CoA | cytosol_0 | 1.1.1.211, 1.1.1.35 | (unknown gene and ((fig|216592.3.peg.4377) or (fig|216592.3.peg.2700))) or ((fig|216592.3.peg.2700) or (fig|216592.3.peg.4377)) | -
Octanoyl-CoA:acetyl-CoA C-acyltransferase | Acetyl-CoA + Octanoyl-CoA <-> CoA + 3-Oxodecanoyl-CoA | cytosol_0 | 2.3.1.16 | (fig|216592.3.peg.2701) or (fig|216592.3.peg.4376) | -
(S)-Hydroxyoctanoyl-CoA hydro-lyase | (S)-Hydroxyoctanoyl-CoA <-> H2O + (2E)-Octenoyl-CoA | cytosol_0 | 4.2.1.17, 4.2.1.74 | (fig|216592.3.peg.4377) or (fig|216592.3.peg.2700) | -
Decanoyl-CoA:acetyl-CoA C-acyltransferase | Acetyl-CoA + Decanoyl-CoA <-> CoA + 3-Oxododecanoyl-CoA | cytosol_0 | 2.3.1.16 | (fig|216592.3.peg.2701) or (fig|216592.3.peg.4376) | -
(S)-3-Hydroxydodecanoyl-CoA:NAD+ oxidoreductase | NAD + (S)-3-Hydroxydodecanoyl-CoA <-> NADH + H+ + 3-Oxododecanoyl-CoA | cytosol_0 | 1.1.1.211, 1.1.1.35 | (unknown gene and ((fig|216592.3.peg.4377) or (fig|216592.3.peg.2700))) or ((fig|216592.3.peg.4377) or (fig|216592.3.peg.2700)) | -
(3S)-3-Hydroxyacyl-CoA:NAD+ oxidoreductase | NAD + (S)-3-Hydroxyacyl-CoA <-> NADH + H+ + 3-Oxoacyl-CoA | cytosol_0 | 1.1.1.-, 1.1.1.211, 1.1.1.35 | (fig|216592.3.peg.4377) or (fig|216592.3.peg.2700) | -
(S)-Hydroxyhexanoyl-CoA:NAD+ oxidoreductase | NAD + (S)-Hydroxyhexanoyl-CoA <-> NADH + H+ + 3-Oxohexanoyl-CoA | cytosol_0 | 1.1.1.211, 1.1.1.35 | (((fig|216592.3.peg.4377) or (fig|216592.3.peg.2700)) and unknown gene) or ((fig|216592.3.peg.2700) or (fig|216592.3.peg.4377)) | -
butanoyl CoA acetyl CoA C butanoyltransferase | Acetyl-CoA + Butyryl-CoA <-> CoA + 3-Oxohexanoyl-CoA | cytosol_0 | 2.3.1.16, 2.3.1.9 | ((fig|216592.3.peg.2701) or (fig|216592.3.peg.4376)) or ((fig|216592.3.peg.2577) or (fig|216592.3.peg.3175)) | -
(S)-3-Hydroxytetradecanoyl-CoA hydro-lyase | (S)-3-Hydroxytetradecanoyl-CoA <-> H2O + (2E)-Tetradecenoyl-CoA | cytosol_0 | 4.2.1.17, 4.2.1.74 | (fig|216592.3.peg.2700) or (fig|216592.3.peg.4377) | -

Subsystem: Fatty acid elongation